B_fragilis_NCTC9343 (cumbof/muODE): NADH to cytochrome bd oxidase electron transfer I
Organism: an organism or community that the file does not name
14 reactions and 9 genes.

- H+ + NADH + Menaquinone 7 → NAD + mql7 in the cytosol. quinone reductase (EC 7.1.1.2), encoded by NC_003228_3_1141.
- H+ + NADH + Q → NAD + QH2 in the cytosol. NADH:ubiquinone oxidoreductase (EC 7.1.1.2), encoded by (NC_003228_3_1974 and NC_003228_3_1975 and NC_003228_3_1978 and NC_003228_3_1979 and NC_003228_3_748 and NC_003228_3_749 and NC_003228_3_753 and NC_003228_3_754) or NC_003228_3_1141.
- 5 H+ [cytosol] + NADH [cytosol] + Ubiquinone-8 [cytosol] ⇌ NAD [cytosol] + 4 H+ [extracellular space] + Ubiquinol-8 [cytosol]. NADH dehydrogenase (ubiquinone-8 & 3 protons) (periplasm) (EC 7.1.1.2), encoded by NC_003228_3_1141.
- H+ + NADH + Ubiquinone-8 → NAD + Ubiquinol-8 in the cytosol. dihydronicotinamide adenine dinucleotide-coenzyme Q reductase (EC 7.1.1.2), encoded by NC_003228_3_1141.
- H+ + NADH + Ubiquinone-6 → NAD + Ubiquinol-6 in the cytosol. Complex I dehydrogenase (EC 7.1.1.2), encoded by NC_003228_3_1141.
- 5 H+ [cytosol] + NADH [cytosol] + Menaquinone 7 [cytosol] → NAD [cytosol] + 4 H+ [extracellular space] + mql7 [cytosol]. NADH dehydrogenase (menaquinone-7 & 4 protons) (EC 7.1.1.2), encoded by NC_003228_3_1141.
- H+ + NADH + methylmenaquinone 7 → NAD + methymenaquinol 7 in the cytosol. NADH dehydrogenase (methylmenaquinone7 & no proton) (EC 7.1.1.2), encoded by NC_003228_3_1141.
- 5 H+ [cytosol] + NADH [cytosol] + methylmenaquinone 7 [cytosol] ⇌ NAD [cytosol] + 4 H+ [extracellular space] + methymenaquinol 7 [cytosol]. NADH dehydrogenase (methylmenaquinone-7 & 4 protons) (EC 7.1.1.2), encoded by NC_003228_3_1141.
- H+ + NADH + Menaquinone 8 → NAD + Menaquinol 8 in the cytosol. NADH dehydrogenase (menaquinone-8 & 0 protons) (EC 7.1.1.2), encoded by NC_003228_3_1141.
- NAD [cytosol] + 3 H+ [extracellular space] + Menaquinol 8 [cytosol] → 4 H+ [cytosol] + NADH [cytosol] + Menaquinone 8 [cytosol]. NADH dehydrogenase (menaquinone-8 & 3 protons) (periplasm) (EC 7.1.1.2), encoded by NC_003228_3_1141.
- 3 H+ [cytosol] + NADH [cytosol] + Menaquinone 8 [cytosol] → NAD [cytosol] + 2 H+ [extracellular space] + Menaquinol 8 [cytosol]. NADH dehydrogenase (menaquinone-8 & 2 protons) (EC 7.1.1.2), encoded by NC_003228_3_1141.
- NAD [cytosol] + 3 H+ [extracellular space] + 2-Demethylmenaquinol 8 [cytosol] → 4 H+ [cytosol] + NADH [cytosol] + 2-Demethylmenaquinone 8 [cytosol]. NADH dehydrogenase (demethylmenaquinone-8 & 3 protons) (periplasm) (EC 7.1.1.2), encoded by NC_003228_3_1141.
- H+ + NADH + 2-Demethylmenaquinone 8 → NAD + 2-Demethylmenaquinol 8 in the cytosol. quinone reductase (EC 7.1.1.2), encoded by NC_003228_3_1141.
- 3.8 H+ [cytosol] + NADH [cytosol] + 2-Demethylmenaquinone 8 [cytosol] → NAD [cytosol] + 2.8 H+ [extracellular space] + 2-Demethylmenaquinol 8 [cytosol]. NADH dehydrogenase (demethylmenaquinone-8 & 2.8 protons) (EC 7.1.1.2), encoded by NC_003228_3_1141.